# Biosynthesis of cofactors - Sulfolobus acidocaldarius SUSAZ
KEGG pathway sacs01240
Organism: Sulfolobus acidocaldarius SUSAZ (Prokaryotes > Archaea > Thermoproteota > Sulfolobus)
The steps and any description are KEGG's general ones. This genome's genes are matched to them by orthology.
Class: Pathway map

De novo pyrimidine biosynthesis, glutamine (+ PRPP) => UMP (module M00051, complete in this genome)
1) L-Glutamine => Carbamoyl phosphate. 2 ATP + L-Glutamine + HCO3- + H2O <=> 2 ADP + Orthophosphate + L-Glutamate + Carbamoyl phosphate (R00575, EC 6.3.5.5). Catalysed by carbamoyl-phosphate synthase large subunit: SUSAZ_07675; carbamoyl-phosphate synthase small subunit: SUSAZ_07670.
2) Carbamoyl phosphate => N-Carbamoyl-L-aspartate. Carbamoyl phosphate + L-Aspartate <=> Orthophosphate + N-Carbamoyl-L-aspartate (R01397, EC 2.1.3.2). Catalysed by aspartate carbamoyltransferase catalytic subunit: SUSAZ_07550; aspartate carbamoyltransferase regulatory subunit: SUSAZ_07545.
3) N-Carbamoyl-L-aspartate => (S)-Dihydroorotate. (S)-Dihydroorotate + H2O <=> N-Carbamoyl-L-aspartate (R01993, EC 3.5.2.3). Catalysed by dihydroorotase: pyrC (SUSAZ_07535).
4) (S)-Dihydroorotate => Orotate. (S)-Dihydroorotate + Fumarate <=> Orotate + Succinate (R01867, EC 1.3.98.1). Catalysed by dihydroorotate dehydrogenase (fumarate): SUSAZ_07530.
5) Orotate + 5-Phospho-alpha-D-ribose 1-diphosphate => Orotidine 5'-phosphate. Orotidine 5'-phosphate + Diphosphate <=> Orotate + 5-Phospho-alpha-D-ribose 1-diphosphate (R01870, EC 2.4.2.10). Catalysed by orotate phosphoribosyltransferase: SUSAZ_07555.
6) Orotidine 5'-phosphate => UMP. Orotidine 5'-phosphate <=> UMP + CO2 (R00965, EC 4.1.1.23). Catalysed by orotidine-5'-phosphate decarboxylase: SUSAZ_07560.

Pyrimidine ribonucleotide biosynthesis, UMP => UDP/UTP,CDP/CTP (module M00052, complete in this genome)
1) UMP <=> UDP. ATP + UMP <=> ADP + UDP (R00158, EC 2.7.4.22). Catalysed by uridylate kinase: SUSAZ_06240.
2) UDP <=> UTP. ATP + UDP <=> ADP + UTP (R00156, EC 2.7.4.6). Catalysed by nucleoside-diphosphate kinase: SUSAZ_03125.
3) UTP => CTP. ATP + UTP + Ammonia <=> ADP + Orthophosphate + CTP (R00571, EC 6.3.4.2). Catalysed by CTP synthase: pyrG (SUSAZ_03620). Alternatively: ATP + UTP + L-Glutamine + H2O <=> ADP + Orthophosphate + CTP + L-Glutamate (R00573, EC 6.3.4.2). Catalysed by CTP synthase: pyrG.
4) CTP <=> CDP. ATP + CDP <=> ADP + CTP (R00570, EC 2.7.4.6). Catalysed by nucleoside-diphosphate kinase: SUSAZ_03125.

Molybdenum cofactor biosynthesis, GTP => molybdenum cofactor (module M00880, complete in this genome)
1) GTP => (8S)-3',8-Cyclo-7,8-dihydroguanosine 5'-triphosphate. GTP + S-Adenosyl-L-methionine + Reduced acceptor <=> (8S)-3',8-Cyclo-7,8-dihydroguanosine 5'-triphosphate + 5'-Deoxyadenosine + L-Methionine + Acceptor (R09394, EC 4.1.99.22). Catalysed by GTP 3',8-cyclase: SUSAZ_07025.
2) (8S)-3',8-Cyclo-7,8-dihydroguanosine 5'-triphosphate => Precursor Z. (8S)-3',8-Cyclo-7,8-dihydroguanosine 5'-triphosphate + H2O <=> Precursor Z + Diphosphate (R11372, EC 4.6.1.17). Catalysed by cyclic pyranopterin monophosphate synthase: SUSAZ_04135.
3) Precursor Z => Molybdopterin. Precursor Z + 2 Thiocarboxy-[sulfur-carrier protein] <=> Molybdopterin + 2 Sulfur-carrier protein (R09395, EC 2.8.1.12). Catalysed by MoaE-MoaD fusion protein: SUSAZ_04370.
4) Molybdopterin => Adenylated molybdopterin. ATP + Molybdopterin <=> Diphosphate + Adenylated molybdopterin (R09726, EC 2.7.7.75). Catalysed by molybdopterin adenylyltransferase: SUSAZ_01115.
5) Adenylated molybdopterin => Molybdoenzyme molybdenum cofactor. Adenylated molybdopterin + Molybdate <=> Molybdoenzyme molybdenum cofactor + AMP + H2O (R09735, EC 2.10.1.1). Catalysed by molybdopterin molybdotransferase: SUSAZ_00510, SUSAZ_04475.

Thiamine biosynthesis, archaea, AIR (+ NAD+) => TMP/TPP (module M00896, complete in this genome)
1) Glycine + NAD+ => ADP-5-ethyl-4-methylthiazole-2-carboxylate. NAD+ + Glycine + Hydrogen sulfide <=> Nicotinamide + ADP-5-ethyl-4-methylthiazole-2-carboxylate + 3 H2O (R12026, EC 2.4.2.59). Catalysed by sulfide-dependent adenosine diphosphate thiazole synthase: SUSAZ_03885.
2) ADP-5-ethyl-4-methylthiazole-2-carboxylate => 2-(2-Carboxy-4-methylthiazol-5-yl)ethyl phosphate. Reaction R10711. No gene is listed for this step.
3) New starting compound: Aminoimidazole ribotide => 4-Amino-2-methyl-5-(phosphooxymethyl)pyrimidine. Aminoimidazole ribotide + S-Adenosyl-L-methionine <=> 4-Amino-2-methyl-5-(phosphooxymethyl)pyrimidine + 5'-Deoxyadenosine + L-Methionine + Formate + CO (R03472, EC 4.1.99.17). Catalysed by phosphomethylpyrimidine synthase: SUSAZ_00695.
4) 4-Amino-2-methyl-5-(phosphooxymethyl)pyrimidine => 4-Amino-5-hydroxymethyl-2-methylpyrimidine diphosphate. ATP + 4-Amino-2-methyl-5-(phosphooxymethyl)pyrimidine <=> ADP + 4-Amino-5-hydroxymethyl-2-methylpyrimidine diphosphate (R04509, EC 2.7.4.7). Catalysed by hydroxymethylpyrimidine kinase / phosphomethylpyrimidine kinase / thiamine-phosphate diphosphorylase: SUSAZ_04375.
5) 4-Amino-5-hydroxymethyl-2-methylpyrimidine diphosphate + 2-(2-Carboxy-4-methylthiazol-5-yl)ethyl phosphate => Thiamin monophosphate. 4-Amino-5-hydroxymethyl-2-methylpyrimidine diphosphate + 2-(2-Carboxy-4-methylthiazol-5-yl)ethyl phosphate <=> Thiamin monophosphate + Diphosphate + CO2 (R10712, EC 2.5.1.3). Catalysed by hydroxymethylpyrimidine kinase / phosphomethylpyrimidine kinase / thiamine-phosphate diphosphorylase: SUSAZ_04375; thiamine-phosphate diphosphorylase: SUSAZ_11080.
6) Thiamin monophosphate => Thiamin diphosphate. ATP + Thiamin monophosphate <=> ADP + Thiamin diphosphate (R00617, EC 2.7.4.16). Catalysed by thiamine-monophosphate kinase: SUSAZ_03165.

Adenine ribonucleotide biosynthesis, IMP => ADP,ATP (module M00049, complete in this genome)
1) IMP => N6-(1,2-Dicarboxyethyl)-AMP. GTP + IMP + L-Aspartate <=> GDP + Orthophosphate + N6-(1,2-Dicarboxyethyl)-AMP (R01135, EC 6.3.4.4). Catalysed by adenylosuccinate synthase: SUSAZ_03190.
2) N6-(1,2-Dicarboxyethyl)-AMP => AMP. N6-(1,2-Dicarboxyethyl)-AMP <=> Fumarate + AMP (R01083, EC 4.3.2.2). Catalysed by adenylosuccinate lyase: SUSAZ_03175.
3) AMP => ADP. ATP + AMP <=> 2 ADP (R00127, EC 2.7.4.3). Catalysed by adenylate kinase: SUSAZ_02585; adenylate kinase: SUSAZ_02260.
4) ADP => ATP. ATP + NDP <=> ADP + Nucleoside triphosphate (R00331, EC 2.7.4.6). Catalysed by nucleoside-diphosphate kinase: SUSAZ_03125.

Cobalamin biosynthesis, anaerobic, uroporphyrinogen III => sirohydrochlorin => cobyrinate a,c-diamide (module M00924, partly present)
1) Uroporphyrinogen III => Precorrin 2. 2 S-Adenosyl-L-methionine + Uroporphyrinogen III <=> 2 S-Adenosyl-L-homocysteine + Precorrin 2 (R03194, EC 2.1.1.107). Catalysed by uroporphyrin-III C-methyltransferase: SUSAZ_04180, SUSAZ_10105.
2) Precorrin 2 => Sirohydrochlorin. Precorrin 2 + NAD+ <=> Sirohydrochlorin + NADH + H+ (R03947, EC 1.3.1.76). Catalysed by precorrin-2 dehydrogenase: SUSAZ_03500.
3) Sirohydrochlorin => Cobalt-sirohydrochlorin. Sirohydrochlorin + Cobalt ion <=> Cobalt-sirohydrochlorin + 2 H+ (R05807, EC 4.99.1.3). Catalysed by sirohydrochlorin cobaltochelatase: SUSAZ_03760.
4) Cobalt-sirohydrochlorin => Cobalt-factor III. Cobalt-sirohydrochlorin + S-Adenosyl-L-methionine <=> Cobalt-factor III + S-Adenosyl-L-homocysteine (R05808, EC 2.1.1.151). Catalysed by precorrin-2/cobalt-factor-2 C20-methyltransferase: SUSAZ_02025.
5) Cobalt-factor III => Cobalt-precorrin 4. S-Adenosyl-L-methionine + Cobalt-factor III + Reduced acceptor <=> S-Adenosyl-L-homocysteine + Cobalt-precorrin 4 + Acceptor (R11580, EC 2.1.1.272). Catalysed by precorrin-3B C17-methyltransferase / cobalt-factor III methyltransferase: SUSAZ_02040.
6) Cobalt-precorrin 4 => Cobalt-precorrin 5A. Cobalt-precorrin 4 + S-Adenosyl-L-methionine <=> Cobalt-precorrin 5A + S-Adenosyl-L-homocysteine (R05810, EC 2.1.1.271). Catalysed by precorrin-4/cobalt-precorrin-4 C11-methyltransferase: SUSAZ_02020.
7) Cobalt-precorrin 5A => Cobalt-precorrin 5B. Cobalt-precorrin 5A + H2O <=> Cobalt-precorrin 5B + Acetaldehyde (R07772, EC 3.7.1.12). Catalysed by cobalt-precorrin 5A hydrolase: SUSAZ_02055, SUSAZ_10935.
8) Cobalt-precorrin 5B => Cobalt-precorrin 6. Cobalt-precorrin 5B + S-Adenosyl-L-methionine <=> Cobalt-precorrin 6 + S-Adenosyl-L-homocysteine (R07773, EC 2.1.1.195). Catalysed by cobalt-precorrin-5B (C1)-methyltransferase: SUSAZ_02035.
9) Cobalt-precorrin 6 => Cobalt-dihydro-precorrin 6. Reaction R05812. No gene is listed for this step.
10) Cobalt-dihydro-precorrin 6 => Cobalt-precorrin 7. Cobalt-dihydro-precorrin 6 + S-Adenosyl-L-methionine <=> Cobalt-precorrin 7 + S-Adenosyl-L-homocysteine + CO2 (R07774, EC 2.1.1.196). Catalysed by cobalt-precorrin-6B (C15)-methyltransferase: cbiT (SUSAZ_02030).
11) Cobalt-precorrin 7 => Cobalt-precorrin 8. Cobalt-precorrin 7 + S-Adenosyl-L-methionine <=> Cobalt-precorrin 8 + S-Adenosyl-L-homocysteine (R07775, EC 2.1.1.289). Catalysed by cobalt-precorrin-7 (C5)-methyltransferase: SUSAZ_02050.
12) Cobalt-precorrin 8 <=> Cobyrinate (R05814, EC 5.4.99.60). Catalysed by precorrin-8X/cobalt-precorrin-8 methylmutase: SUSAZ_02045.
13) Cobyrinate => Cob(II)yrinate a,c diamide. Cobyrinate + 2 L-Glutamine + 2 ATP + 2 H2O <=> Cob(II)yrinate a,c diamide + 2 L-Glutamate + 2 ADP + 2 Orthophosphate (R05815, EC 6.3.5.11). Catalysed by cobyrinic acid a,c-diamide synthase: SUSAZ_03735.

Siroheme biosynthesis, glutamyl-tRNA => siroheme (module M00846, partly present)
1) L-Glutamyl-tRNA(Glu) => (S)-4-Amino-5-oxopentanoate. L-Glutamyl-tRNA(Glu) + NADPH + H+ <=> (S)-4-Amino-5-oxopentanoate + tRNA(Glu) + NADP+ (R04109, EC 1.2.1.70). Catalysed by glutamyl-tRNA reductase: SUSAZ_03505.
2) (S)-4-Amino-5-oxopentanoate => 5-Aminolevulinate. 5-Aminolevulinate <=> (S)-4-Amino-5-oxopentanoate (R02272, EC 5.4.3.8). Catalysed by glutamate-1-semialdehyde 2,1-aminomutase: SUSAZ_03515.
3) 5-Aminolevulinate => Porphobilinogen. 2 5-Aminolevulinate <=> Porphobilinogen + 2 H2O (R00036, EC 4.2.1.24). Catalysed by porphobilinogen synthase: SUSAZ_03510.
4) Porphobilinogen => Hydroxymethylbilane. 4 Porphobilinogen + H2O <=> Hydroxymethylbilane + 4 Ammonia (R00084, EC 2.5.1.61). Catalysed by hydroxymethylbilane synthase: SUSAZ_03520.
5) Hydroxymethylbilane => Uroporphyrinogen III. Hydroxymethylbilane <=> Uroporphyrinogen III + H2O (R03165, EC 4.2.1.75). Catalysed by uroporphyrinogen-III synthase: SUSAZ_03525.
6) Uroporphyrinogen III => Precorrin 2. Reaction R03194 (SUSAZ_04180, SUSAZ_10105), as in step 1 of module M00924.
7) Precorrin 2 => Sirohydrochlorin. Reaction R03947 (SUSAZ_03500), as in step 2 of module M00924.
8) Sirohydrochlorin => Siroheme. Reaction R02864. No gene is listed for this step.

Cobalamin biosynthesis, aerobic, uroporphyrinogen III => precorrin 2 => cobyrinate a,c-diamide (module M00925, partly present)
1) Uroporphyrinogen III => Precorrin 2. Reaction R03194 (SUSAZ_04180, SUSAZ_10105), as in step 1 of module M00924.
2) Precorrin 2 => Precorrin 3A. S-Adenosyl-L-methionine + Precorrin 2 <=> S-Adenosyl-L-homocysteine + Precorrin 3A + H+ (R03948, EC 2.1.1.130). Catalysed by precorrin-2/cobalt-factor-2 C20-methyltransferase: SUSAZ_02025.
3) Precorrin 3A => Precorrin 3B. Reaction R05217. No gene is listed for this step.
4) Precorrin 3B => Precorrin 4. S-Adenosyl-L-methionine + Precorrin 3B <=> S-Adenosyl-L-homocysteine + Precorrin 4 (R05180, EC 2.1.1.131). Catalysed by precorrin-3B C17-methyltransferase / cobalt-factor III methyltransferase: SUSAZ_02040.
5) Precorrin 4 => Precorrin 5. S-Adenosyl-L-methionine + Precorrin 4 <=> S-Adenosyl-L-homocysteine + Precorrin 5 (R05181, EC 2.1.1.133). Catalysed by precorrin-4/cobalt-precorrin-4 C11-methyltransferase: SUSAZ_02020.
6) Precorrin 5 => Precorrin 6X. Reaction R05219. No gene is listed for this step.
7) Precorrin 6X => Precorrin 6Y. Reaction R05150. No gene is listed for this step.
8) Precorrin 6Y => Precorrin 8X. Reaction R05149. No gene is listed for this step.
9) Precorrin 8X <=> Hydrogenobyrinate (R05177, EC 5.4.99.61). Catalysed by precorrin-8X/cobalt-precorrin-8 methylmutase: SUSAZ_02045.
10) Hydrogenobyrinate => Hydrogenobyrinate a,c diamide. Hydrogenobyrinate + 2 L-Glutamine + 2 ATP + 2 H2O <=> Hydrogenobyrinate a,c diamide + 2 Orthophosphate + 2 L-Glutamate + 2 ADP (R05224, EC 6.3.5.9). Catalysed by cobyrinic acid a,c-diamide synthase: SUSAZ_03735.
11) Hydrogenobyrinate a,c diamide => Cob(II)yrinate a,c diamide. Reaction R05227. No gene is listed for this step.

Riboflavin biosynthesis, fungi, GTP => riboflavin/FMN/FAD (module M00911, partly present)
1) GTP => 2,5-Diamino-6-(5-phospho-D-ribosylamino)pyrimidin-4(3H)-one. Reaction R00425. No gene is listed for this step.
2) 2,5-Diamino-6-(5-phospho-D-ribosylamino)pyrimidin-4(3H)-one => 2,5-Diamino-6-(5-phospho-D-ribitylamino)pyrimidin-4(3H)-one. 2,5-Diamino-6-(5-phospho-D-ribosylamino)pyrimidin-4(3H)-one + NADH + H+ <=> 2,5-Diamino-6-(5-phospho-D-ribitylamino)pyrimidin-4(3H)-one + NAD+ (R09375, EC 1.1.1.302). Catalysed by 2,5-diamino-6-(ribosylamino)-4(3H)-pyrimidinone 5'-phosphate reductase: SUSAZ_09905. Alternatively: 2,5-Diamino-6-(5-phospho-D-ribosylamino)pyrimidin-4(3H)-one + NADPH + H+ <=> 2,5-Diamino-6-(5-phospho-D-ribitylamino)pyrimidin-4(3H)-one + NADP+ (R09376, EC 1.1.1.302). Catalysed by 2,5-diamino-6-(ribosylamino)-4(3H)-pyrimidinone 5'-phosphate reductase: SUSAZ_09905.
3) 2,5-Diamino-6-(5-phospho-D-ribitylamino)pyrimidin-4(3H)-one => 5-Amino-6-(5'-phospho-D-ribitylamino)uracil. Reaction R09377. No gene is listed for this step.
4) 5-Amino-6-(5'-phospho-D-ribitylamino)uracil => 5-Amino-6-(1-D-ribitylamino)uracil. Reaction R07280. No gene is listed for this step.
5) New starting compound: D-Ribulose 5-phosphate => L-3,4-Dihydroxybutan-2-one 4-phosphate. D-Ribulose 5-phosphate <=> L-3,4-Dihydroxybutan-2-one 4-phosphate + Formate (R07281, EC 4.1.99.12). Catalysed by 3,4-dihydroxy 2-butanone 4-phosphate synthase: SUSAZ_03720.
6) 5-Amino-6-(1-D-ribitylamino)uracil + L-3,4-Dihydroxybutan-2-one 4-phosphate => 6,7-Dimethyl-8-(D-ribityl)lumazine. 5-Amino-6-(1-D-ribitylamino)uracil + L-3,4-Dihydroxybutan-2-one 4-phosphate <=> 6,7-Dimethyl-8-(D-ribityl)lumazine + 2 H2O + Orthophosphate (R04457, EC 2.5.1.78). Catalysed by 6,7-dimethyl-8-ribityllumazine synthase: SUSAZ_03710.
7) 6,7-Dimethyl-8-(D-ribityl)lumazine => Riboflavin. 2 6,7-Dimethyl-8-(D-ribityl)lumazine <=> Riboflavin + 5-Amino-6-(1-D-ribitylamino)uracil (R00066, EC 2.5.1.9). Catalysed by riboflavin synthase: SUSAZ_03715.
8) Riboflavin => FMN. Reaction R00549. No gene is listed for this step.
9) FMN => FAD. Reaction R00161. No gene is listed for this step.

Coenzyme A biosynthesis, archaea, 2-oxoisovalerate => 4-phosphopantoate => CoA (module M00914, partly present)
1) 3-Methyl-2-oxobutanoic acid => 2-Dehydropantoate. 5,10-Methylenetetrahydrofolate + 3-Methyl-2-oxobutanoic acid + H2O <=> Tetrahydrofolate + 2-Dehydropantoate (R01226, EC 2.1.2.11). Catalysed by 3-methyl-2-oxobutanoate hydroxymethyltransferase: SUSAZ_04350.
2) 2-Dehydropantoate => (R)-Pantoate. Reaction R02472. No gene is listed for this step.
3) (R)-Pantoate => (R)-4-Phosphopantoate. ATP + (R)-Pantoate <=> ADP + (R)-4-Phosphopantoate (R09378, EC 2.7.1.169). Catalysed by pantoate kinase: SUSAZ_04360.
4) (R)-4-Phosphopantoate => D-4'-Phosphopantothenate. ATP + (R)-4-Phosphopantoate + beta-Alanine <=> AMP + Diphosphate + D-4'-Phosphopantothenate (R09379, EC 6.3.2.36). Catalysed by 4-phosphopantoate---beta-alanine ligase: SUSAZ_04355.
5) D-4'-Phosphopantothenate => (R)-4'-Phosphopantothenoyl-L-cysteine. CTP + D-4'-Phosphopantothenate + L-Cysteine <=> CMP + Diphosphate + (R)-4'-Phosphopantothenoyl-L-cysteine (R04231, EC 6.3.2.5). Catalysed by phosphopantothenoylcysteine decarboxylase / phosphopantothenate---cysteine ligase: SUSAZ_02335.
6) (R)-4'-Phosphopantothenoyl-L-cysteine => Pantetheine 4'-phosphate. (R)-4'-Phosphopantothenoyl-L-cysteine <=> Pantetheine 4'-phosphate + CO2 (R03269, EC 4.1.1.36). Catalysed by phosphopantothenoylcysteine decarboxylase / phosphopantothenate---cysteine ligase: SUSAZ_02335.
7) Pantetheine 4'-phosphate => Dephospho-CoA. Reaction R03035. No gene is listed for this step.
8) Dephospho-CoA => CoA. GTP + Dephospho-CoA <=> GDP + CoA (R12608, EC 2.7.1.237). Catalysed by GTP-dependent dephospho-CoA kinase: SUSAZ_03790.

NAD biosynthesis, aspartate => quinolinate => NAD (module M00115, partly present)
1) L-Aspartate => Iminoaspartate. L-Aspartate + Oxygen <=> Iminoaspartate + Hydrogen peroxide (R00481, EC 1.4.3.16). Catalysed by L-aspartate oxidase: SUSAZ_02480.
2) Iminoaspartate => Quinolinate. Quinolinate + 2 H2O + Orthophosphate <=> Iminoaspartate + Glycerone phosphate (R04292, EC 2.5.1.72). Catalysed by quinolinate synthase: SUSAZ_00110.
3) Quinolinate => Nicotinate D-ribonucleotide. Nicotinate D-ribonucleotide + Diphosphate + CO2 <=> Quinolinate + 5-Phospho-alpha-D-ribose 1-diphosphate (R03348, EC 2.4.2.19). Catalysed by nicotinate-nucleotide pyrophosphorylase (carboxylating): SUSAZ_02470.
4) Nicotinate D-ribonucleotide => Deamino-NAD+. Reaction R03005. No gene is listed for this step.
5) Deamino-NAD+ => NAD+. ATP + Deamino-NAD+ + Ammonia <=> AMP + Diphosphate + NAD+ (R00189, EC 6.3.1.5). Catalysed by NAD+ synthase: SUSAZ_00045.

Lipoic acid biosynthesis, plants and bacteria, octanoyl-ACP => dihydrolipoyl-E2/H (module M00881, partly present)
1) Octanoyl-[acp] => [Lipoyl-carrier protein E2]-N6-octanoyl-L-lysine. Reaction R12427. No gene is listed for this step.
2) [Lipoyl-carrier protein E2]-N6-octanoyl-L-lysine => Enzyme N6-(dihydrolipoyl)lysine. [Lipoyl-carrier protein E2]-N6-octanoyl-L-lysine + [Fe-S] cluster scaffold protein carrying a [4Fe-4S]2+ cluster + 2 S-Adenosyl-L-methionine + 2 Reduced [2Fe-2S] ferredoxin + 8 H+ <=> Enzyme N6-(dihydrolipoyl)lysine + [Fe-S] cluster scaffold protein + 2 Hydrogen sulfide + 4 Fe2+ + 2 L-Methionine + 2 5'-Deoxyadenosine + 2 Oxidized [2Fe-2S] ferredoxin (R12423, EC 2.8.1.8). Catalysed by lipoyl synthase: SUSAZ_01565.
3) From the substrate of step 1: Octanoyl-[acp] => [Glycine cleavage system H]-N6-octanoyl-L-lysine. Reaction R12428. No gene is listed for this step.
4) [Glycine cleavage system H]-N6-octanoyl-L-lysine => Dihydrolipoylprotein. [Glycine cleavage system H]-N6-octanoyl-L-lysine + [Fe-S] cluster scaffold protein carrying a [4Fe-4S]2+ cluster + 2 S-Adenosyl-L-methionine + 2 Reduced [2Fe-2S] ferredoxin + 8 H+ <=> Dihydrolipoylprotein + [Fe-S] cluster scaffold protein + 2 Hydrogen sulfide + 4 Fe2+ + 2 L-Methionine + 2 5'-Deoxyadenosine + 2 Oxidized [2Fe-2S] ferredoxin (R12424, EC 2.8.1.8). Catalysed by lipoyl synthase: SUSAZ_01565.

Further reactions
L-Glutamate => L-Glutamyl-tRNA(Glu). tRNA(Glu) + L-Glutamate + ATP <=> L-Glutamyl-tRNA(Glu) + Diphosphate + AMP (R05578, EC 6.1.1.17). Catalysed by glutamyl-tRNA synthetase: SUSAZ_07230.
3-Ketoglutaryl-[acp] methyl ester => 3-Hydroxyglutaryl-[acp] methyl ester. 3-Ketoglutaryl-[acp] methyl ester + NADPH + H+ <=> 3-Hydroxyglutaryl-[acp] methyl ester + NADP+ (R10116, EC 1.1.1.100). Catalysed by 3-oxoacyl-[acyl-carrier protein] reductase: SUSAZ_00795, fabG (SUSAZ_01205), fabG (SUSAZ_05150), SUSAZ_06250, SUSAZ_09080.
3-Ketopimeloyl-[acp] methyl ester => 3-Hydroxypimeloyl-[acp] methyl ester. 3-Ketopimeloyl-[acp] methyl ester + NADPH + H+ <=> 3-Hydroxypimeloyl-[acp] methyl ester + NADP+ (R10120, EC 1.1.1.100). Catalysed by 3-oxoacyl-[acyl-carrier protein] reductase: SUSAZ_00795, fabG, SUSAZ_06250, SUSAZ_09080.
Adenylyl-[sulfur-carrier protein] => Thiocarboxy-[sulfur-carrier protein]. [Enzyme]-S-sulfanylcysteine + Adenylyl-[sulfur-carrier protein] + Reduced acceptor <=> AMP + Thiocarboxy-[sulfur-carrier protein] + [Enzyme]-cysteine + Acceptor (R07461, EC 2.8.1.4). Catalysed by tRNA uracil 4-sulfurtransferase: SUSAZ_11000.
4-Hydroxybenzoate + all-trans-Polyprenyl diphosphate => 4-Hydroxy-3-polyprenylbenzoate. all-trans-Polyprenyl diphosphate + 4-Hydroxybenzoate <=> 4-Hydroxy-3-polyprenylbenzoate + Diphosphate (R05000, EC 2.5.1.39). Catalysed by 4-hydroxybenzoate polyprenyltransferase: ubiA (SUSAZ_10955).
4-Hydroxy-3-polyprenylbenzoate => 2-Polyprenylphenol. 2-Polyprenylphenol + CO2 <=> 4-Hydroxy-3-polyprenylbenzoate (R04985, EC 4.1.1.98). Catalysed by 4-hydroxy-3-polyprenylbenzoate decarboxylase: SUSAZ_06765; flavin prenyltransferase: SUSAZ_03890.
Cob(II)yrinate a,c diamide => Adenosyl cobyrinate a,c diamide. 2 ATP + 2 Cob(II)yrinate a,c diamide + [Reduced NADPH---hemoprotein reductase] <=> 2 Triphosphate + 2 Adenosyl cobyrinate a,c diamide + [Oxidized NADPH---hemoprotein reductase] (R12184, EC 2.5.1.17). Catalysed by cob(I)alamin adenosyltransferase: SUSAZ_07425, SUSAZ_11175.
Adenosyl cobyrinate a,c diamide => Adenosyl cobyrinate hexaamide. Adenosyl cobyrinate a,c diamide + 4 L-Glutamine + 4 ATP + 4 H2O <=> Adenosyl cobyrinate hexaamide + 4 L-Glutamate + 4 Orthophosphate + 4 ADP (R05225, EC 6.3.5.10). Catalysed by adenosylcobyric acid synthase: SUSAZ_02100.
Adenosine-GDP-cobinamide + alpha-Ribazole => Cobamide coenzyme. Cobamide coenzyme + GMP <=> Adenosine-GDP-cobinamide + alpha-Ribazole (R05223, EC 2.7.8.26). Catalysed by adenosylcobinamide-GDP ribazoletransferase: SUSAZ_02095.
D-Mannose 1-phosphate => GDP-mannose. GTP + D-Mannose 1-phosphate <=> Diphosphate + GDP-mannose (R00885, EC 2.7.7.13). Catalysed by mannose-1-phosphate guanylyltransferase: SUSAZ_00990.
Tetrahydrofolate => 5,10-Methylenetetrahydrofolate. 5,10-Methylenetetrahydrofolate + Glycine + H2O <=> Tetrahydrofolate + L-Serine (R00945, EC 2.1.2.1). Catalysed by glycine hydroxymethyltransferase: SUSAZ_06495.
D-Ribose 5-phosphate + D-Glyceraldehyde 3-phosphate + L-Glutamine => Pyridoxal phosphate. D-Ribose 5-phosphate + D-Glyceraldehyde 3-phosphate + L-Glutamine <=> Pyridoxal phosphate + L-Glutamate + 3 H2O + Orthophosphate (R10089, EC 4.3.3.6). Catalysed by pyridoxal 5'-phosphate synthase pdxS subunit: SUSAZ_07345; pyridoxal 5'-phosphate synthase pdxT subunit: SUSAZ_07350.
Heme => Heme O. Heme + H2O + trans,trans-Farnesyl diphosphate <=> Heme O + Diphosphate (R07411, EC 2.5.1.141). Catalysed by heme o synthase: SUSAZ_07740.
GTP => 7,8-Dihydroneopterin 3'-triphosphate. GTP + H2O <=> 7,8-Dihydroneopterin 3'-triphosphate + Formate (R00424, EC 3.5.4.16). Catalysed by GTP cyclohydrolase IA: SUSAZ_07035.
7,8-Dihydroneopterin 3'-triphosphate => 6-Pyruvoyltetrahydropterin. 7,8-Dihydroneopterin 3'-triphosphate <=> 6-Pyruvoyltetrahydropterin + Triphosphate (R04286, EC 4.2.3.12). Catalysed by 6-pyruvoyltetrahydropterin/6-carboxytetrahydropterin synthase: SUSAZ_04280.
4-Methyl-5-(2-phosphooxyethyl)thiazole + 4-Amino-5-hydroxymethyl-2-methylpyrimidine diphosphate => Thiamin monophosphate. 4-Amino-5-hydroxymethyl-2-methylpyrimidine diphosphate + 4-Methyl-5-(2-phosphooxyethyl)thiazole <=> Diphosphate + Thiamin monophosphate (R03223, EC 2.5.1.3). Catalysed by hydroxymethylpyrimidine kinase / phosphomethylpyrimidine kinase / thiamine-phosphate diphosphorylase: SUSAZ_04375; thiamine-phosphate diphosphorylase: SUSAZ_11080.
NAD+ => NADP+. ATP + NAD+ <=> ADP + NADP+ (R00104, EC 2.7.1.23). Catalysed by NAD+ kinase: SUSAZ_00130.
Thiamine => 5-(2-Hydroxyethyl)-4-methylthiazole + 4-Amino-5-hydroxymethyl-2-methylpyrimidine. Thiamine + H2O <=> 4-Amino-5-hydroxymethyl-2-methylpyrimidine + 5-(2-Hydroxyethyl)-4-methylthiazole + H+ (R02133, EC 3.5.99.2). Catalysed by thiaminase (transcriptional activator TenA): SUSAZ_05865.
4-Amino-5-hydroxymethyl-2-methylpyrimidine => 4-Amino-2-methyl-5-(phosphooxymethyl)pyrimidine. ATP + 4-Amino-5-hydroxymethyl-2-methylpyrimidine <=> ADP + 4-Amino-2-methyl-5-(phosphooxymethyl)pyrimidine (R03471, EC 2.7.1.49). Catalysed by hydroxymethylpyrimidine kinase / phosphomethylpyrimidine kinase / thiamine-phosphate diphosphorylase: SUSAZ_04375.
Enzyme N6-(dihydrolipoyl)lysine <=> Enzyme N6-(lipoyl)lysine. Enzyme N6-(dihydrolipoyl)lysine + NAD+ <=> Enzyme N6-(lipoyl)lysine + NADH + H+ (R07618, EC 1.8.1.4). Catalysed by dihydrolipoyl dehydrogenase: SUSAZ_00690, SUSAZ_01720.
L-Methionine => S-Adenosyl-L-methionine. Orthophosphate + Diphosphate + S-Adenosyl-L-methionine <=> ATP + L-Methionine + H2O (R00177, EC 2.5.1.6). Catalysed by S-adenosylmethionine synthetase: SUSAZ_03605.
Nicotinate => Nicotinate D-ribonucleotide. Nicotinate D-ribonucleotide + Diphosphate + ADP + Orthophosphate <=> Nicotinate + 5-Phospho-alpha-D-ribose 1-diphosphate + ATP + H2O + H+ (R01724, EC 6.3.4.21). Catalysed by nicotinate phosphoribosyltransferase: SUSAZ_06980.
Cob(I)alamin => Cobamide coenzyme. ATP + Cob(I)alamin <=> Triphosphate + Cobamide coenzyme (R01492, EC 2.5.1.17). Catalysed by cob(I)alamin adenosyltransferase: SUSAZ_07425, SUSAZ_11175.
Reduced FMN => Dimethylbenzimidazole. Reduced FMN + Oxygen <=> Dimethylbenzimidazole + D-Erythrose 4-phosphate + H2O (R09083, EC 1.13.11.79). Catalysed by 5,6-dimethylbenzimidazole synthase: SUSAZ_01270.
Octanoic acid => [Lipoyl-carrier protein E2]-N6-octanoyl-L-lysine. ATP + Octanoic acid + Lipoyl-carrier protein E2 <=> [Lipoyl-carrier protein E2]-N6-octanoyl-L-lysine + AMP + Diphosphate (R12429, EC 6.3.1.20). Catalysed by lipoate---protein ligase: SUSAZ_01555, SUSAZ_01570, SUSAZ_01755, SUSAZ_01785.

Modules complete in this genome
Adenine ribonucleotide biosynthesis, IMP => ADP,ATP (M00049)
De novo pyrimidine biosynthesis, glutamine (+ PRPP) => UMP (M00051)
Pyrimidine ribonucleotide biosynthesis, UMP => UDP/UTP,CDP/CTP (M00052)
Molybdenum cofactor biosynthesis, GTP => molybdenum cofactor (M00880)
Pyridoxal phosphate biosynthesis, R5P + glyceraldehyde-3P + glutamine => pyridoxal-P (M00916)
Thiamine biosynthesis, archaea, AIR (+ NAD+) => TMP/TPP (M00896)
